blankName (saracardoso/Metabolic_Models): genome-scale metabolic model of Homo sapiens
File 32_scrEXT010_Memory CD4 Tcells.xml.gz in the GitHub repository saracardoso/Metabolic_Models.

The model has 11894 reactions, 7131 metabolites and 3052 genes. Metabolites by compartment: cytosol 2708, extracellular 1599, mitochondria 817, endoplasmic reticulum 783, peroxisome 422, lysosome 395, Golgi apparatus 286, nucleus 120, inner mitochondria 1.

Subsystems (reactions, genes):
- Transport reactions: 4034, 586
- Exchange/demand reactions: 1497, 0
- Drug metabolism: 572, 55
- Fatty acid oxidation: 455, 65
- Peptide metabolism: 242, 0
- Bile acid biosynthesis: 230, 97
- Formation and hydrolysis of cholesterol esters: 173, 4
- Leukotriene metabolism: 169, 205
- Carnitine shuttle (endoplasmic reticular): 131, 7
- Xenobiotics metabolism: 122, 98
- Sphingolipid metabolism: 120, 134
- Nucleotide metabolism: 118, 159
- Arachidonic acid metabolism: 118, 107
- Carnitine shuttle (mitochondrial): 112, 8
- Phenylalanine, tyrosine and tryptophan biosynthesis: 106, 109
- Purine metabolism: 104, 138
- Glycerophospholipid metabolism: 94, 109
- Inositol phosphate metabolism: 87, 108
- N-glycan metabolism: 84, 69
- Keratan sulfate degradation: 76, 13
- Omega-3 fatty acid metabolism: 75, 53
- Glycerolipid metabolism: 74, 66
- Pyrimidine metabolism: 73, 75
- Steroid metabolism: 73, 92
- Fatty acid activation (cytosolic): 67, 17
- Arginine and proline metabolism: 65, 53
- Glycine, serine and threonine metabolism: 63, 50
- Retinol metabolism: 63, 99
- Fatty acid biosynthesis: 62, 22
- Acyl-CoA hydrolysis: 62, 8
- Estrogen metabolism: 62, 71
- Folate metabolism: 62, 18
- Prostaglandin biosynthesis: 61, 39
- Beta oxidation of even-chain fatty acids (mitochondrial): 59, 13
- Keratan sulfate biosynthesis: 59, 22
- Cholesterol metabolism: 57, 31
- Carnitine shuttle (cytosolic): 56, 3
- Fatty acid activation (endoplasmic reticular): 55, 11
- Tyrosine metabolism: 53, 40
- Miscellaneous: 53, 68
- Valine, leucine, and isoleucine metabolism: 52, 48
- Beta oxidation of even-chain fatty acids (peroxisomal): 50, 9
- Blood group biosynthesis: 49, 16
- Tricarboxylic acid cycle and glyoxylate/dicarboxylate metabolism: 47, 53
- Chondroitin / heparan sulfate biosynthesis: 45, 44
- Vitamin E metabolism: 45, 55
- Chondroitin sulfate degradation: 44, 17
- Glycolysis / Gluconeogenesis: 40, 81
- Cysteine and methionine metabolism: 40, 39
- Glycosphingolipid biosynthesis-lacto and neolacto series: 40, 25
- Omega-6 fatty acid metabolism: 39, 38
- Starch and sucrose metabolism: 38, 31
- Beta oxidation of unsaturated fatty acids (n-9) (peroxisomal): 38, 9
- Beta oxidation of odd-chain fatty acids (mitochondrial): 38, 12
- Alanine, aspartate and glutamate metabolism: 37, 37
- Lysine metabolism: 37, 46
- Protein degradation: 35, 21
- Pyruvate metabolism: 33, 47
- Bile acid recycling: 33, 16
- Amino sugar and nucleotide sugar metabolism: 32, 31
- Fatty acid biosynthesis (unsaturated): 32, 15
- Glycosphingolipid biosynthesis-ganglio series: 32, 24
- Nicotinate and nicotinamide metabolism: 32, 48
- Fatty acid biosynthesis (even-chain): 30, 6
- Eicosanoid metabolism: 30, 32
- Heparan sulfate degradation: 30, 13
- Pentose phosphate pathway: 29, 29
- Fatty acid biosynthesis (odd-chain): 29, 1
- Linoleate metabolism: 29, 61
- Androgen metabolism: 29, 23
- Glycosylphosphatidylinositol (GPI)-anchor biosynthesis: 29, 25
- Vitamin D metabolism: 28, 10
- Cholesterol biosynthesis 1 (Bloch pathway): 27, 21
- Biopterin metabolism: 27, 12
- Pool reactions: 25, 19
- Protein assembly: 24, 13
- Beta oxidation of poly-unsaturated fatty acids (mitochondrial): 22, 11
- Galactose metabolism: 21, 29
- Propanoate metabolism: 21, 45
- Acylglycerides metabolism: 21, 39
- Beta oxidation of phytanic acid (peroxisomal): 21, 24
- Beta oxidation of unsaturated fatty acids (n-9) (mitochondrial): 21, 14
- Glycosphingolipid metabolism: 21, 78
- Isolated: 21, 474
- Aminoacyl-tRNA biosynthesis: 20, 20
- Fatty acid elongation (even-chain): 20, 15
- O-glycan metabolism: 19, 33
- Beta oxidation of di-unsaturated fatty acids (n-6) (peroxisomal): 19, 11
- Beta oxidation of di-unsaturated fatty acids (n-6) (mitochondrial): 19, 16
- Pantothenate and CoA biosynthesis: 19, 15
- Porphyrin metabolism: 18, 18
- Fructose and mannose metabolism: 17, 27
- Glutathione metabolism: 17, 33
- Beta oxidation of unsaturated fatty acids (n-7) (mitochondrial): 17, 14
- Cholesterol biosynthesis 3 (Kandustch-Russell pathway): 16, 9
- Pentose and glucuronate interconversions: 15, 13
- Histidine metabolism: 15, 45
- Tryptophan metabolism: 14, 19
- Biotin metabolism: 14, 4
- Beta-alanine metabolism: 13, 19
- Beta oxidation of branched-chain fatty acids (mitochondrial): 13, 10
- Serotonin and melatonin biosynthesis: 13, 29
- Metabolism of other amino acids: 12, 9
- Fatty acid elongation (odd-chain): 12, 15
- Fatty acid desaturation (even-chain): 12, 6
- Dietary fiber binding: 12, 0
- Glucocorticoid biosynthesis: 11, 8
- Ascorbate and aldarate metabolism: 11, 8
- Vitamin B6 metabolism: 11, 8
- Oxidative phosphorylation: 10, 100
- ROS detoxification: 10, 4
- Terpenoid backbone biosynthesis: 10, 8
- Glycosphingolipid biosynthesis-globo series: 10, 13
- Ubiquinone synthesis: 10, 3
- Artificial reactions: 9, 0
- Protein modification: 8, 205
- Sulfur metabolism: 8, 7
- C5-branched dibasic acid metabolism: 8, 3
- Carnitine shuttle (peroxisomal): 8, 7
- Beta oxidation of unsaturated fatty acids (n-7) (peroxisomal): 8, 9
- Ether lipid metabolism: 8, 40
- Phosphatidylinositol phosphate metabolism: 8, 9
- Butanoate metabolism: 7, 18
- Riboflavin metabolism: 6, 13
- Thiamine metabolism: 6, 3
- Vitamin A metabolism: 6, 7
- Phenylalanine metabolism: 6, 3
- Cholesterol biosynthesis 2: 4, 3
- Heme synthesis: 4, 2
- Vitamin B12 metabolism: 3, 2
- Heme degradation: 3, 3
- CoA synthesis: 3, 1
- Fatty acid desaturation (odd-chain): 2, 2
- Urea cycle: 2, 1
- Hippurate metabolism: 2, 0
- Lipoic acid metabolism: 1, 1
- Beta oxidation of odd-chain fatty acids (peroxisomal): 1, 0
- Vitamin C metabolism: 1, 0
- Vitamin B2 metabolism: 1, 1
- CoA catabolism: 1, 0

Biomass reaction Protein pool for biomass reaction: 0.0721 glycyl-tRNA(gly) + 0.0801 L-alanyl-tRNA(ala) + 0.0512 L-arginyl-tRNA(arg) + 0.0375 L-asparaginyl-tRNA(asn) + 0.0556 L-aspartyl-tRNA(asp) + 0.0183 L-cysteinyl-tRNA(cys) + 0.0428 L-glutaminyl-tRNA(gln) + 0.0783 L-glutamyl-tRNA(glu) + 0.0228 L-histidyl-tRNA(his) + 0.0442 L-isoleucyl-tRNA(ile) + 0.0911 L-leucyl-tRNA(leu) + 0.0719 L-lysyl-tRNA(lys) + 0.0222 L-methionyl-tRNA(met) + 0.0368 L-phenylalanyl-tRNA(phe) + 0.051 L-prolyl-tRNA(pro) + 0.0661 L-seryl-tRNA(ser) + 0.0535 L-threonyl-tRNA(thr) + 0.0098 L-tryptophanyl-tRNA(trp) + 0.0281 L-tyrosyl-tRNA(tyr) + 0.0667 L-valyl-tRNA(val) => 0.0801 tRNA(ala) + 0.0512 tRNA(arg) + 0.0375 tRNA(asn) + 0.0556 tRNA(asp) + 0.0183 tRNA(cys) + 0.0428 tRNA(gln) + 0.0783 tRNA(glu) + 0.0721 tRNA(gly) + 0.0228 tRNA(his) + 0.0442 tRNA(ile) + 0.0911 tRNA(leu) + 0.0719 tRNA(lys) + 0.0222 tRNA(met) + 0.0368 tRNA(phe) + 0.051 tRNA(pro) + 0.0661 tRNA(ser) + 0.0535 tRNA(thr) + 0.0098 tRNA(trp) + 0.0281 tRNA(tyr) + 0.0667 tRNA(val) + protein pool biomass

Biomass reaction Lipid pool for biomass reaction: 0.1155 cholesterol + 0.0115 cholesterol-ester pool + 0.0205 CL pool + 0.5029 PC-LD pool + 0.1905 PE-LD pool + 0.0692 PI pool + 0.019 PS-LD pool + 0.0613 SM pool + 0.0096 PG-CL pool => lipid pool biomass